Cardiolipin Biosynthesis CL(a-13:0/i-12:0/i-20:0/a-13:0) (SMP0045509, PW046415)

Organism: Homo sapiens
Category: Disease

Steps:
1. NADH + Dihydroxyacetone phosphate + Hydrogen Ion => NAD + Glycerol 3-phosphate; catalysed by Glycerol-3-phosphate dehydrogenase [NAD(+)], cytoplasmic (GPD1)
2. Anteisotridecanoyl-CoA + Glycerol 3-phosphate => Coenzyme A + LPA(a-13:0/0:0); catalysed by Glycerol-3-phosphate acyltransferase 1, mitochondrial (GPAM)
3. Isododecanoyl-CoA + LPA(a-13:0/0:0) => Coenzyme A + PA(a-13:0/i-12:0); catalysed by 1-acyl-sn-glycerol-3-phosphate acyltransferase epsilon (AGPAT5)
4. PA(a-13:0/i-12:0) + Cytidine triphosphate => CDP-DG(a-13:0/i-12:0) + Pyrophosphate; catalysed by Phosphatidate cytidylyltransferase 2 (CDS2); EC 2.7.7.41
5. CDP-DG(a-13:0/i-12:0) + Glycerol 3-phosphate => Cytidine monophosphate + PGP(a-13:0/i-12:0); catalysed by CDP-diacylglycerol--glycerol-3-phosphate 3-phosphatidyltransferase, mitochondrial (PGS1); EC 2.7.8.5
6. Water + PGP(a-13:0/i-12:0) => PG(a-13:0/i-12:0) + Phosphate; catalysed by Phosphatidylglycerophosphatase and protein-tyrosine phosphatase 1 (PTPMT1)
7. CDP-DG(i-20:0/a-13:0) + PG(a-13:0/i-12:0) => Cytidine monophosphate + CL(a-13:0/i-12:0/i-20:0/a-13:0); catalysed by Cardiolipin synthase (CRLS1)

Linked pathways:
Glycolysis via Dihydroxyacetone phosphate

Proteins:
Phosphatidate cytidylyltransferase 2 (CDS2, O95674); Cardiolipin synthase (CRLS1, Q9UJA2); CDP-diacylglycerol--glycerol-3-phosphate 3-phosphatidyltransferase, mitochondrial (PGS1, Q32NB8); Glycerol-3-phosphate acyltransferase 1, mitochondrial (GPAM, Q9HCL2); Glycerol-3-phosphate dehydrogenase [NAD(+)], cytoplasmic (GPD1, P21695); Phosphatidylglycerophosphatase and protein-tyrosine phosphatase 1 (PTPMT1, Q8WUK0); 1-acyl-sn-glycerol-3-phosphate acyltransferase epsilon (AGPAT5, Q9NUQ2)

Metabolites:
Anteisotridecanoyl-CoA; CDP-DG(a-13:0/i-12:0); CDP-DG(i-20:0/a-13:0); CL(a-13:0/i-12:0/i-20:0/a-13:0); Coenzyme A; Cytidine monophosphate; Cytidine triphosphate; Dihydroxyacetone phosphate; Glycerol 3-phosphate; Hydrogen Ion; Isododecanoyl-CoA; LPA(a-13:0/0:0); NAD; NADH; PA(a-13:0/i-12:0); PG(a-13:0/i-12:0); PGP(a-13:0/i-12:0); Phosphate; Pyrophosphate; Water

Description:
Cardiolipin (CL) is an important component of the inner mitochondrial membrane where it constitutes about 20% of the total lipid composition. It is essential for the optimal function of numerous enzymes that are involved in mitochondrial energy metabolism. (Wikipedia) Cardiolipin biosynthesis occurs mainly in the mitochondria, but there also exists an alternative synthesis route for CDP-diacylglycerol that takes place in the endoplasmic reticulum. This second route may supplement this pathway. All membrane-localized enzymes are coloured dark green in the image. First, dihydroxyacetone phosphate (or glycerone phosphate) from glycolysis is used by the cytosolic enzyme glycerol-3-phosphate dehydrogenase [NAD(+)] to synthesize sn-glycerol 3-phosphate. Second, the mitochondrial outer membrane enzyme glycerol-3-phosphate acyltransferase esterifies an acyl-group to the sn-1 position of sn-glycerol 3-phosphate to form 1-acyl-sn-glycerol 3-phosphate (lysophosphatidic acid or LPA). Third, the enzyme 1-acyl-sn-glycerol-3-phosphate acyltransferase converts LPA into phosphatidic acid (PA or 1,2-diacyl-sn-glycerol 3-phosphate) by esterifying an acyl-group to the sn-2 position of the glycerol backbone. PA is then transferred to the inner mitochondrial membrane to continue cardiolipin synthesis. Fourth, magnesium-dependent phosphatidate cytidylyltransferase catalyzes the conversion of PA into CDP-diacylglycerol. Fifth, CDP-diacylglycerol--glycerol-3-phosphate 3-phosphatidyltransferase synthesizes phosphatidylglycerophosphate (PGP). Sixth, phosphatidylglycerophosphatase and protein-tyrosine phosphatase dephosphorylates PGP to form phosphatidylglycerol (PG). Last, cardiolipin synthase catalyzes the synthesis of cardiolipin by transferring a phosphatidyl group from a second CDP-diacylglycerol to PG. It requires a divalent metal cation cofactor. Newly synthesized cardiolipins undergo remodeling, a process carried out by the enzyme tafazzin. A mutated tafazzin gene disrupts this post-synthetic remodeling and causes Barth syndrome (BTHS), an X-linked human disease (PMID: 16973164). BTHS patients seem to lack acyl specificity and consequently, many potential cardiolipin species can exist (PMID: 16226238).

References:
PMID 16678169, PMID 21173190, PMID 22409430, PMID 18238778, PMID 16460752, PMID 24549054, PMID 7772607, PMID 14702039, PMID 17974005